Fatty acid biosynthesis in an organism or community that the file does not name
Subsystem of GFM_MEintmetabat3119_SEED_model (celawson87/reverseEcology), a genome-scale metabolic model of an organism or community that the file does not name. It holds 24 reactions and 11 genes.
The model file names no subsystems; reactions are grouped by the subsystem or pathway that their identifiers have in BiGG, VMH, KEGG or MetaCyc, so a group may be only a fragment of its pathway.

1. Hexadecanoyl-[acyl-carrier protein]:malonyl-CoA (rxn05328_c0), EC 1.3.1.9
   H+ + NADH + (2E)-Hexadecenoyl-[acp] → hexadecanoyl-acp + NAD  (cytosol_0)
   Genes: kb|g.236114.CDS.393

2. hexadecanoyl-ACP:[acyl-carrier-protein] transferase (rxn05458_c0), EC 2.3.1.2
   hexadecanoyl-acp + CoA ⇌ Palmitoyl-CoA + ACP  (cytosol_0)
   Genes: kb|g.236114.CDS.818 or kb|g.236114.CDS.920

3. malonyl-ACP:[acyl-carrier-protein] transferase (rxn05465_c0), EC 2.3.1.39
   ACP + Malonyl-CoA ⇌ Malonyl-acyl-carrierprotein- + CoA  (cytosol_0)
   Genes: kb|g.236114.CDS.818 or kb|g.236114.CDS.920

4. butyryl-[acyl-carrier protein]:malonyl-[acyl-carrier-protein] (rxn05346_c0), EC 2.3.1.86
   Butyryl-ACP + H+ + Malonyl-acyl-carrierprotein- → ACP + CO2 + 3-Oxohexanoyl-[acp]  (cytosol_0)
   Genes: kb|g.236114.CDS.921 and kb|g.236114.CDS.923

5. (3R)-3-Hydroxyhexanoyl-[acyl-carrier-protein]:NADP+ oxidoreductase (rxn05337_c0), EC 2.3.1.86
   NADP + D-3-Hydroxyhexanoyl-[acp] ⇌ H+ + 3-Oxohexanoyl-[acp] + NADPH  (cytosol_0)
   Genes: kb|g.236114.CDS.394 or kb|g.236114.CDS.867 or kb|g.236114.CDS.583 or kb|g.236114.CDS.575 or kb|g.236114.CDS.268 or kb|g.236114.CDS.31

6. acetyl-CoA:[acyl-carrier-protein] S-acetyltransferase (rxn05349_c0), EC 2.3.1.86
   ACP + Acetyl-CoA ⇌ CoA + Acetyl-ACP  (cytosol_0)
   Genes: kb|g.236114.CDS.921 and kb|g.236114.CDS.923

7. Acyl-[acyl-carrier-protein]:malonyl-[acyl-carrier-protein] (rxn05347_c0), EC 2.3.1.86
   H+ + Malonyl-acyl-carrierprotein- + Acetyl-ACP → ACP + CO2 + Acetoacetyl-ACP  (cytosol_0)
   Genes: kb|g.236114.CDS.921 and kb|g.236114.CDS.923

8. (3R)-3-Hydroxybutanoyl-[acyl-carrier protein]:NADP+ oxidoreductase (rxn05339_c0), EC 2.3.1.86
   NADP + (R)-3-Hydroxybutanoyl-[acyl-carrier protein] ⇌ H+ + Acetoacetyl-ACP + NADPH  (cytosol_0)
   Genes: kb|g.236114.CDS.394 or kb|g.236114.CDS.867 or kb|g.236114.CDS.583 or kb|g.236114.CDS.575 or kb|g.236114.CDS.268 or kb|g.236114.CDS.31

9. hexanoyl-[acyl-carrier protein]:malonyl-[acyl-carrier-protein] (rxn05350_c0), EC 2.3.1.86
   H+ + Hexanoyl-ACP + Malonyl-acyl-carrierprotein- → ACP + CO2 + 3-oxooctanoyl-acp  (cytosol_0)
   Genes: kb|g.236114.CDS.921 and kb|g.236114.CDS.923

10. (3R)-3-Hydroxyoctanoyl-[acyl-carrier-protein]:NADP+ oxidoreductase (rxn05341_c0), EC 2.3.1.86
   (R)-3-Hydroxyoctanoyl-[acyl-carrier protein] + NADP ⇌ H+ + 3-oxooctanoyl-acp + NADPH  (cytosol_0)
   Genes: kb|g.236114.CDS.394 or kb|g.236114.CDS.867 or kb|g.236114.CDS.583 or kb|g.236114.CDS.575 or kb|g.236114.CDS.268 or kb|g.236114.CDS.31

11. dodecanoyl-[acyl-carrier-protein]:malonyl-[acyl-carrier-protein] (rxn05345_c0), EC 2.3.1.86
   H+ + Malonyl-acyl-carrierprotein- + Dodecanoyl-ACP → ACP + CO2 + 3-oxotetradecanoyl-acp  (cytosol_0)
   Genes: kb|g.236114.CDS.921 and kb|g.236114.CDS.923

12. (3R)-3-Hydroxytetradecanoyl-[acyl-carrier-protein]:NADP+ (rxn05342_c0), EC 2.3.1.86
   HMA + NADP ⇌ H+ + 3-oxotetradecanoyl-acp + NADPH  (cytosol_0)
   Genes: kb|g.236114.CDS.394 or kb|g.236114.CDS.867 or kb|g.236114.CDS.583 or kb|g.236114.CDS.575 or kb|g.236114.CDS.268 or kb|g.236114.CDS.31

13. Decanoyl-[acyl-carrier protein]:malonyl-[acyl-carrier-protein] (rxn05348_c0), EC 2.3.1.86
   Decanoyl-ACP + H+ + Malonyl-acyl-carrierprotein- → 3-oxododecanoyl-acp + ACP + CO2  (cytosol_0)
   Genes: kb|g.236114.CDS.921 and kb|g.236114.CDS.923

14. (3R)-3-Hydroxydodecanoyl-[acyl-carrier-protein]:NADP+ oxidoreductase (rxn05340_c0), EC 2.3.1.86
   NADP + D-3-Hydroxydodecanoyl-[acp] ⇌ 3-oxododecanoyl-acp + H+ + NADPH  (cytosol_0)
   Genes: kb|g.236114.CDS.394 or kb|g.236114.CDS.867 or kb|g.236114.CDS.583 or kb|g.236114.CDS.575 or kb|g.236114.CDS.268 or kb|g.236114.CDS.31

15. Tetradecanoyl-[acyl-carrier protein]:malonyl-[acyl-carrier-protein] (rxn05344_c0), EC 2.3.1.86
   H+ + Malonyl-acyl-carrierprotein- + Myristoyl-ACP → ACP + 3-oxohexadecanoyl-acp + CO2  (cytosol_0)
   Genes: kb|g.236114.CDS.921 and kb|g.236114.CDS.923

16. (3R)-3-Hydroxypalmitoyl-[acyl-carrier-protein]:NADP+ oxidoreductase (rxn05336_c0), EC 2.3.1.86
   R-3-hydroxypalmitoyl-acyl-carrierprotein- + NADP ⇌ 3-oxohexadecanoyl-acp + H+ + NADPH  (cytosol_0)
   Genes: kb|g.236114.CDS.394 or kb|g.236114.CDS.867 or kb|g.236114.CDS.583 or kb|g.236114.CDS.575 or kb|g.236114.CDS.268 or kb|g.236114.CDS.31

17. Octanoyl-[acyl-carrier protein]:malonyl-[acyl-carrier-protein] (rxn05343_c0), EC 2.3.1.86
   H+ + Malonyl-acyl-carrierprotein- + Octanoyl-ACP → ACP + CO2 + 3-oxodecanoyl-acp  (cytosol_0)
   Genes: kb|g.236114.CDS.921 and kb|g.236114.CDS.923

18. (3R)-3-Hydroxydecanoyl-[acyl-carrier-protein]:NADP+ oxidoreductase (rxn05338_c0), EC 2.3.1.86
   (R)-3-Hydroxydecanoyl-[acyl-carrier protein] + NADP ⇌ H+ + 3-oxodecanoyl-acp + NADPH  (cytosol_0)
   Genes: kb|g.236114.CDS.394 or kb|g.236114.CDS.867 or kb|g.236114.CDS.583 or kb|g.236114.CDS.575 or kb|g.236114.CDS.268 or kb|g.236114.CDS.31

19. Dodecanoyl-[acyl-carrier protein]:malonyl-CoA (rxn05324_c0), EC 1.3.1.9
   H+ + (2E)-Dodecenoyl-[acp] + NADH → Dodecanoyl-ACP + NAD  (cytosol_0)
   Genes: kb|g.236114.CDS.393

20. Butyryl-[acyl-carrier protein]:malonyl-CoA (rxn05322_c0), EC 1.3.1.9
   H+ + NADH + But-2-enoyl-[acyl-carrier protein] → Butyryl-ACP + NAD  (cytosol_0)
   Genes: kb|g.236114.CDS.393

21. Octanoyl-[acyl-carrier protein]:malonyl-CoA (rxn05325_c0), EC 1.3.1.9
   (2E)-Octenoyl-[acp] + H+ + NADH → Octanoyl-ACP + NAD  (cytosol_0)
   Genes: kb|g.236114.CDS.393

22. Tetradecanoyl-[acyl-carrier protein]:malonyl-CoA (rxn05323_c0), EC 1.3.1.9
   H+ + (2E)-Tetradecenoyl-[acp] + NADH → NAD + Myristoyl-ACP  (cytosol_0)
   Genes: kb|g.236114.CDS.393

23. Hexanoyl-[acyl-carrier protein]:malonyl-CoA (rxn05326_c0), EC 1.3.1.9
   H+ + NADH + (2E)-Hexenoyl-[acp] → Hexanoyl-ACP + NAD  (cytosol_0)
   Genes: kb|g.236114.CDS.393

24. Decanoyl-[acyl-carrier protein]:malonyl-CoA (rxn05327_c0), EC 1.3.1.9
   (2E)-Decenoyl-[acp] + H+ + NADH → Decanoyl-ACP + NAD  (cytosol_0)
   Genes: kb|g.236114.CDS.393